A KEGG organism pathway
Organism: Scyliorhinus canicula (smaller spotted catshark) (Eukaryotes > Animals > other Vertebrates > Cartilaginous fishes) (part 5 of 10)
Projected from a reference pathway through KEGG orthologs, so not all of it need apply to this organism.

Reaction sequence 81 (genes listed for only part of it):
3) (S)-4-Amino-5-oxopentanoate <=> 5-Aminolevulinate. Reaction R02272. No gene is listed for this step.
4) 5-Aminolevulinate <=> Porphobilinogen. 2 5-Aminolevulinate <=> Porphobilinogen + 2 H2O (R00036, EC 4.2.1.24). Catalysed by porphobilinogen synthase: alad (119955727).
5) Porphobilinogen <=> Hydroxymethylbilane. 4 Porphobilinogen + H2O <=> Hydroxymethylbilane + 4 Ammonia (R00084, EC 2.5.1.61). Catalysed by hydroxymethylbilane synthase: hmbsb (119953965).
6) Hydroxymethylbilane <=> Uroporphyrinogen III. Hydroxymethylbilane <=> Uroporphyrinogen III + H2O (R03165, EC 4.2.1.75). Catalysed by uroporphyrinogen-III synthase: uros (119950871).
7) Uroporphyrinogen III <=> Coproporphyrinogen III. Uroporphyrinogen III <=> Coproporphyrinogen III + 4 CO2 (R03197, EC 4.1.1.37). Catalysed by uroporphyrinogen decarboxylase: urod (119964514).
8) Coproporphyrinogen III <=> Protoporphyrinogen IX. Coproporphyrinogen III + Oxygen <=> Protoporphyrinogen IX + 2 CO2 + 2 H2O (R03220, EC 1.3.3.3). Catalysed by coproporphyrinogen III oxidase: cpox (119968830).
9) Protoporphyrinogen IX <=> Protoporphyrin. Reaction R03222 or R09489 or R12605. No gene is listed for this step.
10) Protoporphyrin <=> Heme. Protoporphyrin + Fe2+ <=> Heme + 2 H+ (R00310, EC 4.98.1.1). Catalysed by protoporphyrin/coproporphyrin ferrochelatase: fech (119962667).

Reaction sequence 82 (genes listed for only part of it):
1) D-Ribulose 1,5-bisphosphate <=> 2-Phosphoglycolate + 3-Phospho-D-glycerate. Reaction R03140. No gene is listed for this step.
2) 2-Phosphoglycolate <=> Glycolate. 2-Phosphoglycolate + H2O <=> Glycolate + Orthophosphate (R01334, EC 3.1.3.18). Catalysed by phosphoglycolate phosphatase: pgp (119978779).
3) Glycolate + Oxygen <=> Glyoxylate + Hydrogen peroxide (R00475, EC 1.1.3.15). Catalysed by (S)-2-hydroxy-acid oxidase: hao2 (119968949), hao1 (119971156).
4) Hydrogen peroxide => Oxygen. 2 Hydrogen peroxide <=> Oxygen + 2 H2O (R00009, EC 1.11.1.6). Catalysed by catalase: cat (119971618).
5) From the product of step 3: Glyoxylate + L-Glutamate <=> 2-Oxoglutarate + Glycine. Glycine + 2-Oxoglutarate <=> Glyoxylate + L-Glutamate (R00372, EC 2.6.1.44). Catalysed by alanine-glyoxylate transaminase / serine-glyoxylate transaminase / serine-pyruvate transaminase: agxta (119976199).
Alternative to step 5: Glyoxylate <=> Glycine. L-Alanine + Glyoxylate <=> Pyruvate + Glycine (R00369, EC 2.6.1.44). Catalysed by alanine-glyoxylate transaminase / serine-glyoxylate transaminase / serine-pyruvate transaminase: agxta.
6) Glycine <=> L-Serine. Reaction R00945 (shmt1), as in step 1 of reaction sequence 38.
7) L-Serine + Glyoxylate <=> Hydroxypyruvate + Glycine (R00588, EC 2.6.1.45). Catalysed by alanine-glyoxylate transaminase / serine-glyoxylate transaminase / serine-pyruvate transaminase: agxta.
8) Hydroxypyruvate <=> D-Glycerate. Reaction R01388 or R01392. No gene is listed for this step.
9) D-Glycerate <=> 3-Phospho-D-glycerate. Reaction R01514. No gene is listed for this step.
10) From the product of step 7: Glycine <=> Ammonia. Reaction R01221 (gldc, dld, amt, 119971161), as in step 4 of reaction sequence 41.

Reaction sequence 83 (genes listed for only part of it):
1) Pregnenolone <=> 17alpha-Hydroxypregnenolone. Reaction R03783 (cyp17a1), as in step 1 of reaction sequence 20.
2) 17alpha-Hydroxypregnenolone <=> 17alpha-Hydroxyprogesterone. 17alpha-Hydroxypregnenolone + NAD+ <=> 17alpha-Hydroxyprogesterone + NADH + H+ (R03327, EC 1.1.1.145, 5.3.3.1). Catalysed by 3beta-hydroxy-Delta5-steroid dehydrogenase / steroid Delta-isomerase: hsd3b1.
3) 17alpha-Hydroxyprogesterone <=> 5alpha-Pregnan-17alpha-ol-3,20-dione. 5alpha-Pregnan-17alpha-ol-3,20-dione + NADP+ <=> 17alpha-Hydroxyprogesterone + NADPH + H+ (R13215, EC 1.3.1.22). Catalysed by 3-oxo-5-alpha-steroid 4-dehydrogenase 1: srd5a1.
4) 5alpha-Pregnan-17alpha-ol-3,20-dione <=> 5alpha-Pregnane-3alpha,17alpha-diol-20-one. Reaction R13216 or R13217. No gene is listed for this step.
5) 5alpha-Pregnane-3alpha,17alpha-diol-20-one <=> Androsterone. 5alpha-Pregnane-3alpha,17alpha-diol-20-one + [Reduced NADPH---hemoprotein reductase] + Oxygen <=> Androsterone + Acetate + [Oxidized NADPH---hemoprotein reductase] + H2O (R13218, EC 1.14.14.32). Catalysed by steroid 17alpha-monooxygenase / 17alpha-hydroxyprogesterone deacetylase: cyp17a1.
6) Androsterone <=> Androstan-3alpha,17beta-diol. Androstan-3alpha,17beta-diol + NAD+ <=> Androsterone + NADH + H+ (R13039, EC 1.1.1.51). Catalysed by aldo-keto reductase family 1 member C3: 119963304. Alternatively: Androsterone + NADPH + H+ <=> Androstan-3alpha,17beta-diol + NADP+ (R13219, EC 1.1.1.51). Catalysed by aldo-keto reductase family 1 member C3: 119963304.
7) Androstan-3alpha,17beta-diol <=> Dihydrotestosterone. Androstan-3alpha,17beta-diol + NAD+ <=> Dihydrotestosterone + NADH + H+ (R04330, EC 1.1.1.-). Catalysed by 11-cis-retinol dehydrogenase / 3alpha-hydroxysteroid dehydrogenase: rdh5 (119958203).

Reaction sequence 84:
1) L-Glutamine <=> Carbamoyl phosphate. 2 ATP + L-Glutamine + HCO3- + H2O <=> 2 ADP + Orthophosphate + L-Glutamate + Carbamoyl phosphate (R00575, EC 6.3.5.5). Catalysed by carbamoyl-phosphate synthase / aspartate carbamoyltransferase / dihydroorotase: cad (119967460).
2) Carbamoyl phosphate <=> N-Carbamoyl-L-aspartate. Carbamoyl phosphate + L-Aspartate <=> Orthophosphate + N-Carbamoyl-L-aspartate (R01397, EC 2.1.3.2). Catalysed by carbamoyl-phosphate synthase / aspartate carbamoyltransferase / dihydroorotase: cad.
3) N-Carbamoyl-L-aspartate <=> (S)-Dihydroorotate. (S)-Dihydroorotate + H2O <=> N-Carbamoyl-L-aspartate (R01993, EC 3.5.2.3). Catalysed by carbamoyl-phosphate synthase / aspartate carbamoyltransferase / dihydroorotase: cad.
4) (S)-Dihydroorotate <=> Orotate. (S)-Dihydroorotate + Quinone <=> Orotate + Hydroquinone (R01868, EC 1.3.5.2). Catalysed by dihydroorotate dehydrogenase: dhodh (119970876).
5) Orotate + 5-Phospho-alpha-D-ribose 1-diphosphate <=> Orotidine 5'-phosphate. Orotidine 5'-phosphate + Diphosphate <=> Orotate + 5-Phospho-alpha-D-ribose 1-diphosphate (R01870, EC 2.4.2.10). Catalysed by uridine monophosphate synthetase: umps (119961933).
6) Orotidine 5'-phosphate <=> UMP. Orotidine 5'-phosphate <=> UMP + CO2 (R00965, EC 4.1.1.23). Catalysed by uridine monophosphate synthetase: umps.

Reaction sequence 85 (genes listed for only part of it):
1) Propanoyl-CoA <=> Propenoyl-CoA. Electron-transferring flavoprotein + Propanoyl-CoA <=> Reduced electron-transferring flavoprotein + Propenoyl-CoA (R04432, EC 1.3.8.1). Catalysed by butyryl-CoA dehydrogenase: acads. Alternatively: Propanoyl-CoA + Oxygen <=> Propenoyl-CoA + Hydrogen peroxide (R12356, EC 1.3.3.6). Catalysed by acyl-CoA oxidase: acox1, acox3.
2) Propenoyl-CoA <=> 3-Hydroxypropionyl-CoA. 3-Hydroxypropionyl-CoA <=> Propenoyl-CoA + H2O (R03045, EC 4.2.1.17). Catalysed by enoyl-CoA hydratase: echs1; enoyl-CoA hydratase / long-chain 3-hydroxyacyl-CoA dehydrogenase: 119967472.
3) 3-Hydroxypropionyl-CoA <=> 3-Hydroxypropanoate. 3-Hydroxypropanoate + CoA <=> 3-Hydroxypropionyl-CoA + H2O (R03158, EC 3.1.2.4). Catalysed by 3-hydroxyisobutyryl-CoA hydrolase: hibch (119961807).
4) 3-Hydroxypropanoate <=> 3-Oxopropanoate. Reaction R01608. No gene is listed for this step.
5) 3-Oxopropanoate <=> Acetyl-CoA. 3-Oxopropanoate + CoA + NAD+ <=> Acetyl-CoA + CO2 + NADH + H+ (R00705, EC 1.2.1.18, 1.2.1.27). Catalysed by malonate-semialdehyde dehydrogenase (acetylating) / methylmalonate-semialdehyde dehydrogenase: aldh6a1 (119951043). Alternatively: 3-Oxopropanoate + CoA + NADP+ <=> Acetyl-CoA + CO2 + NADPH + H+ (R00706, EC 1.2.1.18). Catalysed by malonate-semialdehyde dehydrogenase (acetylating) / methylmalonate-semialdehyde dehydrogenase: aldh6a1.

Reaction sequence 86 (genes listed for only part of it):
1) Acetyl-CoA <=> Acetoacetyl-CoA. Reaction R00238 (acat2, acat1, acaa2, hadhb, acaa1), as in step 28 of reaction sequence 2.
2) Acetoacetyl-CoA + Acetyl-CoA <=> (S)-3-Hydroxy-3-methylglutaryl-CoA. (S)-3-Hydroxy-3-methylglutaryl-CoA + CoA <=> Acetyl-CoA + H2O + Acetoacetyl-CoA (R01978, EC 2.3.3.10). Catalysed by hydroxymethylglutaryl-CoA synthase: hmgcs1 (119970769).
3) (S)-3-Hydroxy-3-methylglutaryl-CoA <=> (R)-Mevalonate. (R)-Mevalonate + CoA + 2 NADP+ <=> (S)-3-Hydroxy-3-methylglutaryl-CoA + 2 NADPH + 2 H+ (R02082, EC 1.1.1.34). Catalysed by hydroxymethylglutaryl-CoA reductase (NADPH): hmgcra (119970603).
4) (R)-Mevalonate <=> (R)-5-Phosphomevalonate. ATP + (R)-Mevalonate <=> ADP + (R)-5-Phosphomevalonate (R02245, EC 2.7.1.36). Catalysed by mevalonate kinase: mvk (119978286).
5) (R)-5-Phosphomevalonate <=> (R)-5-Diphosphomevalonate. Reaction R03245. No gene is listed for this step.
6) (R)-5-Diphosphomevalonate <=> Isopentenyl diphosphate. ATP + (R)-5-Diphosphomevalonate <=> ADP + Orthophosphate + Isopentenyl diphosphate + CO2 (R01121, EC 4.1.1.33). Catalysed by diphosphomevalonate decarboxylase: mvda (119971214).
7) Isopentenyl diphosphate <=> Dimethylallyl diphosphate (R01123, EC 5.3.3.2). Catalysed by isopentenyl-diphosphate Delta-isomerase: idi1 (119966514).

Reaction sequence 87 (genes listed for only part of it):
1) L-Tryptophan <=> L-Formylkynurenine. Reaction R00678 (119963315, ido1), as in step 1 of reaction sequence 29.
2) L-Formylkynurenine <=> L-Kynurenine. Reaction R01959. No gene is listed for this step.
3) L-Kynurenine <=> 3-Hydroxy-L-kynurenine. Reaction R01960. No gene is listed for this step.
4) 3-Hydroxy-L-kynurenine <=> 3-Hydroxyanthranilate. Reaction R02668 (kynu), as in step 4 of reaction sequence 29.
5) 3-Hydroxyanthranilate <=> 2-Amino-3-carboxymuconate semialdehyde. Reaction R02665 (haao), as in step 5 of reaction sequence 29.
6) 2-Amino-3-carboxymuconate semialdehyde <=> Quinolinate. Quinolinate + H2O <=> 2-Amino-3-carboxymuconate semialdehyde (R04293). Non-enzymatic.
7) Quinolinate <=> Nicotinate D-ribonucleotide. Reaction R03348. No gene is listed for this step.
8) Nicotinate D-ribonucleotide <=> Deamino-NAD+. ATP + Nicotinate D-ribonucleotide <=> Diphosphate + Deamino-NAD+ (R03005, EC 2.7.7.1, 2.7.7.18). Catalysed by nicotinamide mononucleotide adenylyltransferase: nmnat1 (119951063), nmnat2 (119964221), nmnat3 (119975808).
9) Deamino-NAD+ <=> NAD+. ATP + Deamino-NAD+ + L-Glutamine + H2O <=> AMP + Diphosphate + NAD+ + L-Glutamate (R00257, EC 6.3.5.1). Catalysed by NAD+ synthase (glutamine-hydrolysing): nadsyn1 (119971985).

Reaction sequence 88:
1) Octanoyl-[acp] <=> [Lipoyl-carrier protein E2]-N6-octanoyl-L-lysine. Octanoyl-[acp] + Lipoyl-carrier protein E2 <=> [Lipoyl-carrier protein E2]-N6-octanoyl-L-lysine + Acyl-carrier protein (R12427, EC 2.3.1.181). Catalysed by lipoyltransferase 1: lipt1.
2) [Lipoyl-carrier protein E2]-N6-octanoyl-L-lysine <=> Enzyme N6-(dihydrolipoyl)lysine. [Lipoyl-carrier protein E2]-N6-octanoyl-L-lysine + [Fe-S] cluster scaffold protein carrying a [4Fe-4S]2+ cluster + 2 S-Adenosyl-L-methionine + 2 Reduced [2Fe-2S] ferredoxin + 8 H+ <=> Enzyme N6-(dihydrolipoyl)lysine + [Fe-S] cluster scaffold protein + 2 Hydrogen sulfide + 4 Fe2+ + 2 L-Methionine + 2 5'-Deoxyadenosine + 2 Oxidized [2Fe-2S] ferredoxin (R12423, EC 2.8.1.8). Catalysed by lipoyl synthase: lias.
3) From the substrate of step 1: Octanoyl-[acp] <=> [Glycine cleavage system H]-N6-octanoyl-L-lysine. Reaction R12428 (lipt2), as in step 1 of reaction sequence 60.
4) [Glycine cleavage system H]-N6-octanoyl-L-lysine <=> Dihydrolipoylprotein. Reaction R12424 (lias), as in step 2 of reaction sequence 60.

Reaction sequence 89 (genes listed for only part of it):
1) Betaine <=> N,N-Dimethylglycine. Reaction R13016. No gene is listed for this step.
2) N,N-Dimethylglycine <=> Sarcosine. Reaction R01565 (dmgdh), as in step 2 of reaction sequence 62.
3) Sarcosine <=> Glycine. Sarcosine + H2O + Oxygen <=> Glycine + Formaldehyde + Hydrogen peroxide (R00610, EC 1.5.3.1). Catalysed by sarcosine oxidase / L-pipecolate oxidase: pipox (119974930).
4) Glycine <=> L-Serine. Reaction R00945 (shmt1), as in step 1 of reaction sequence 38.
5) L-Serine <=> Pyruvate. L-Serine <=> Pyruvate + Ammonia (R00220, EC 4.3.1.17, 4.3.1.19). Catalysed by threonine dehydratase: 119956084; L-serine/L-threonine ammonia-lyase: sdsl (119962698).

Reaction sequence 90 (genes listed for only part of it):
1) UDP-N-acetyl-alpha-D-glucosamine <=> N-Acetyl-D-mannosamine. UDP-N-acetyl-alpha-D-glucosamine + H2O <=> N-Acetyl-D-mannosamine + UDP (R00414, EC 3.2.1.183). Catalysed by bifunctional UDP-N-acetylglucosamine 2-epimerase / N-acetylmannosamine kinase: gne (119963576), 119977740.
2) N-Acetyl-D-mannosamine <=> N-Acetyl-D-mannosamine 6-phosphate. ATP + N-Acetyl-D-mannosamine <=> ADP + N-Acetyl-D-mannosamine 6-phosphate (R02705, EC 2.7.1.60). Catalysed by bifunctional UDP-N-acetylglucosamine 2-epimerase / N-acetylmannosamine kinase: gne, 119977740.
3) N-Acetyl-D-mannosamine 6-phosphate <=> N-Acetylneuraminate 9-phosphate. N-Acetylneuraminate 9-phosphate + Orthophosphate <=> N-Acetyl-D-mannosamine 6-phosphate + Phosphoenolpyruvate + H2O (R04435, EC 2.5.1.56, 2.5.1.57). Catalysed by sialic acid synthase: nansa (119963574).
4) N-Acetylneuraminate 9-phosphate <=> N-Acetylneuraminate. N-Acetylneuraminate 9-phosphate + H2O <=> N-Acetylneuraminate + Orthophosphate (R01805, EC 3.1.3.29). Catalysed by N-acylneuraminate-9-phosphatase: nanp (119967061).
5) N-Acetylneuraminate <=> CMP-N-acetylneuraminate. Reaction R01117. No gene is listed for this step.
6) CMP-N-acetylneuraminate <=> CMP-N-glycoloylneuraminate. Reaction R01115. No gene is listed for this step.

Reaction sequence 91 (genes listed for only part of it):
1) Progesterone <=> 17alpha-Hydroxyprogesterone. Progesterone + [Reduced NADPH---hemoprotein reductase] + Oxygen <=> 17alpha-Hydroxyprogesterone + [Oxidized NADPH---hemoprotein reductase] + H2O (R02211, EC 1.14.14.19). Catalysed by steroid 17alpha-monooxygenase / 17alpha-hydroxyprogesterone deacetylase: cyp17a1.
2) 17alpha-Hydroxyprogesterone <=> 11-Deoxycortisol. 17alpha-Hydroxyprogesterone + [Reduced NADPH---hemoprotein reductase] + Oxygen <=> 11-Deoxycortisol + [Oxidized NADPH---hemoprotein reductase] + H2O (R03326, EC 1.14.14.16). Catalysed by steroid 21-monooxygenase: cyp21a2 (119976237).
3) 11-Deoxycortisol <=> Cortisol. Reaction R02843. No gene is listed for this step.
4) Cortisol <=> Cortisone. Cortisol + NADP+ <=> Cortisone + NADPH + H+ (R02836, EC 1.1.1.146). Catalysed by corticosteroid 11-beta-dehydrogenase isozyme 1: 119953314.

Reaction sequence 92:
1) Dimethylallyl diphosphate + Isopentenyl diphosphate <=> Geranyl diphosphate. Dimethylallyl diphosphate + Isopentenyl diphosphate <=> Diphosphate + Geranyl diphosphate (R01658, EC 2.5.1.1). Catalysed by geranylgeranyl diphosphate synthase, type III: ggps1 (119967696).
2) Geranyl diphosphate + Isopentenyl diphosphate <=> trans,trans-Farnesyl diphosphate. Geranyl diphosphate + Isopentenyl diphosphate <=> Diphosphate + trans,trans-Farnesyl diphosphate (R02003, EC 2.5.1.10). Catalysed by geranylgeranyl diphosphate synthase, type III: ggps1.
3) trans,trans-Farnesyl diphosphate + Isopentenyl diphosphate <=> Geranylgeranyl diphosphate. trans,trans-Farnesyl diphosphate + Isopentenyl diphosphate <=> Diphosphate + Geranylgeranyl diphosphate (R02061, EC 2.5.1.29). Catalysed by geranylgeranyl diphosphate synthase, type III: ggps1.

Reaction sequence 93 (genes listed for only part of it):
1) 1-Phosphatidyl-D-myo-inositol <=> 1-Phosphatidyl-1D-myo-inositol 4-phosphate. ATP + 1-Phosphatidyl-D-myo-inositol <=> ADP + 1-Phosphatidyl-1D-myo-inositol 4-phosphate (R03361, EC 2.7.1.67). Catalysed by phosphatidylinositol 4-kinase A: 119973255.
2) 1-Phosphatidyl-1D-myo-inositol 4-phosphate <=> 1-Phosphatidyl-D-myo-inositol 4,5-bisphosphate. ATP + 1-Phosphatidyl-1D-myo-inositol 4-phosphate <=> ADP + 1-Phosphatidyl-D-myo-inositol 4,5-bisphosphate (R03469, EC 2.7.1.68). Catalysed by 1-phosphatidylinositol-4-phosphate 5-kinase: pip5k1ca (119953519), pip5k1ba (119970077); phosphatidylinositol-4-phosphate 5-kinase-like protein 1: pip5kl1 (119955852).
3) 1-Phosphatidyl-D-myo-inositol 4,5-bisphosphate <=> D-myo-Inositol 1,4,5-trisphosphate. 1-Phosphatidyl-D-myo-inositol 4,5-bisphosphate + H2O <=> D-myo-Inositol 1,4,5-trisphosphate + 1,2-Diacyl-sn-glycerol (R03435, EC 3.1.4.11). Catalysed by phosphatidylinositol phospholipase C, gamma-1: plcg1 (119969656), 119972316; phosphatidylinositol phospholipase C, beta: 119956011, plcb1 (119971165), plcb4a (119971201); phosphatidylinositol phospholipase C, gamma-2: plcg2 (119971158); phosphatidylinositol phospholipase C, epsilon: plce1 (119979378); phosphatidylinositol phospholipase C, zeta: 119973297; phosphatidylinositol phospholipase C, eta: plch1 (119975925), plch2a (119979762).
4) D-myo-Inositol 1,4,5-trisphosphate <=> 1D-myo-Inositol 1,3,4,5-tetrakisphosphate. Reaction R03433. No gene is listed for this step.

Reaction sequence 94 (genes listed for only part of it):
1) 1D-myo-Inositol 1,3,4,5-tetrakisphosphate <=> 1D-myo-Inositol 1,3,4-trisphosphate. 1D-myo-Inositol 1,3,4,5-tetrakisphosphate + H2O <=> 1D-myo-Inositol 1,3,4-trisphosphate + Orthophosphate (R03430, EC 3.1.3.56). Catalysed by inositol polyphosphate 5-phosphatase INPP5J/K: inpp5jb (119951814), 119975153.
2) 1D-myo-Inositol 1,3,4-trisphosphate <=> D-myo-Inositol 3,4-bisphosphate. 1D-myo-Inositol 1,3,4-trisphosphate + H2O <=> D-myo-Inositol 3,4-bisphosphate + Orthophosphate (R03427, EC 3.1.3.57). Catalysed by inositol polyphosphate 1-phosphatase: inpp1 (119958178), 119961806.
3) D-myo-Inositol 3,4-bisphosphate <=> 1D-myo-Inositol 3-phosphate. D-myo-Inositol 3,4-bisphosphate + H2O <=> 1D-myo-Inositol 3-phosphate + Orthophosphate (R04372, EC 3.1.3.66). Catalysed by inositol polyphosphate-4-phosphatase: inpp4b (119963387), 119977492.
4) 1D-myo-Inositol 3-phosphate <=> myo-Inositol. Reaction R01187. No gene is listed for this step.

Reaction sequence 95 (genes listed for only part of it):
1) [Protein]-L-serine + UDP-N-acetyl-D-galactosamine <=> Tn antigen. Reaction R05907. No gene is listed for this step.
2) Tn antigen <=> Thomsen-Friedenreich antigen. UDP-D-galactose + Tn antigen <=> UDP + Thomsen-Friedenreich antigen (R05908, EC 2.4.1.122). Catalysed by C1GALT1-specific chaperone 1: c1galt1c1 (119951724).
3) Thomsen-Friedenreich antigen <=> (Gal)1 (GalNAc)1 (GlcNAc)1 (Ser/Thr)1. UDP-N-acetyl-D-glucosamine + Thomsen-Friedenreich antigen <=> UDP + G00025 (R05912, EC 2.4.1.102). Catalysed by N-acetylglucosaminyltransferase 3, mucin type: 119967822; beta-1,6-N-acetylglucosaminyltransferase 4: 119970601.
4) From the product of step 1: Tn antigen <=> (GalNAc)1 (GlcNAc)1 (Ser/Thr)1. Reaction R05909. No gene is listed for this step.
5) (GalNAc)1 (GlcNAc)1 (Ser/Thr)1 <=> (GalNAc)1 (GlcNAc)2 (Ser/Thr)1. UDP-N-acetyl-D-glucosamine + G00028 <=> UDP + G00029 (R05915, EC 2.4.1.148). Catalysed by N-acetylglucosaminyltransferase 3, mucin type: 119967822.
6) From the product of step 1: Tn antigen <=> (GalNAc)1 (GlcNAc)1 (Ser/Thr)1. Reaction R05910. No gene is listed for this step.

Reaction sequence 96 (genes listed for only part of it):
1) [Protein]-L-serine <=> (Xyl)1 (Ser)1. UDP-D-xylose + [Protein]-L-serine <=> UDP + G00154 (R05925, EC 2.4.2.26). Catalysed by protein xylosyltransferase: xylt2 (119953773), xylt1 (119978859).
2) (Xyl)1 (Ser)1 <=> (Gal)1 (Xyl)1 (Ser)1. UDP-D-galactose + G00154 <=> UDP + G00155 (R05926, EC 2.4.1.133). Catalysed by xylosylprotein 4-beta-galactosyltransferase: b4galt7 (119965104).
3) (Gal)1 (Xyl)1 (Ser)1 <=> (Gal)2 (Xyl)1 (Ser)1. Reaction R05927. No gene is listed for this step.
4) (Gal)2 (Xyl)1 (Ser)1 <=> (Gal)2 (GlcA)1 (Xyl)1 (Ser)1. UDP-D-glucuronate + G00156 <=> UDP + G00157 (R05928, EC 2.4.1.135). Catalysed by galactosylgalactosylxylosylprotein 3-beta-glucuronosyltransferase 3: b3gat3 (119958812).

Reaction sequence 97 (genes listed for only part of it):
1) L-Tyrosine <=> 3,4-Dihydroxy-L-phenylalanine. Tetrahydrobiopterin + L-Tyrosine + Oxygen <=> 3,4-Dihydroxy-L-phenylalanine + Dihydrobiopterin + H2O (R01815, EC 1.14.16.2). Catalysed by tyrosine 3-monooxygenase: th2 (119955218), th (119971657).
2) 3,4-Dihydroxy-L-phenylalanine <=> Dopamine. 3,4-Dihydroxy-L-phenylalanine <=> Dopamine + CO2 (R02080, EC 4.1.1.28). Catalysed by aromatic-L-amino-acid/L-tryptophan decarboxylase: 119966288, 119966290.
3) Dopamine <=> L-Noradrenaline. Reaction R02535. No gene is listed for this step.
4) L-Noradrenaline <=> L-Adrenaline. S-Adenosyl-L-methionine + L-Noradrenaline <=> S-Adenosyl-L-homocysteine + L-Adrenaline (R02533, EC 2.1.1.28). Catalysed by phenylethanolamine N-methyltransferase: pnmt (119954239).

Reaction sequence 98 (genes listed for only part of it):
1) C22970 <=> C22971. C22970 + H2O <=> C22971 + Hexadecanoic acid (R13398, EC 3.-.-.-). Catalysed by GPI inositol-deacylase: pgap1 (119961785).
2) C22971 <=> C22963. C22971 + H2O <=> C22963 + Ethanolamine phosphate (R13399, EC 3.1.-.-). Catalysed by ethanolamine phosphate phosphodiesterase: mppe1 (119972261).
3) C22963 <=> C22964. C22963 + H2O <=> C22964 + Unsaturated fatty acid (R13394, EC 3.1.1.-). Catalysed by post-GPI attachment to proteins factor 3: pgap3 (119954368).
4) C22964 <=> C22965. Reaction R13396. No gene is listed for this step.

Reaction sequence 99 (genes listed for only part of it):
1) L-Methionine <=> S-Adenosyl-L-methionine. Reaction R00177. No gene is listed for this step.
2) S-Adenosyl-L-methionine <=> S-Adenosyl-L-homocysteine. S-Adenosyl-L-methionine + DNA cytosine <=> S-Adenosyl-L-homocysteine + 5-Methylcytosine in DNA (R04858, EC 2.1.1.37). Catalysed by DNA (cytosine-5)-methyltransferase 1: dnmt1 (119957175); DNA (cytosine-5)-methyltransferase 3: 119967482.
3) S-Adenosyl-L-homocysteine <=> L-Homocysteine. S-Adenosyl-L-homocysteine + H2O <=> Adenosine + L-Homocysteine (R00192, EC 3.13.2.1). Catalysed by adenosylhomocysteinase: ahcy (119969777), 119973509, ahcyl1 (119977990).
4) L-Serine + L-Homocysteine <=> L-Cystathionine. Reaction R01290. No gene is listed for this step.

Reaction sequence 100 (genes listed for only part of it):
1) Propanoyl-CoA <=> (S)-Methylmalonyl-CoA. ATP + Propanoyl-CoA + HCO3- <=> ADP + Orthophosphate + (S)-Methylmalonyl-CoA (R01859, EC 6.4.1.3). Catalysed by propionyl-CoA carboxylase alpha subunit: pcca (119977250); propionyl-CoA carboxylase beta subunit: pccb (119976799).
2) (S)-Methylmalonyl-CoA <=> (R)-Methylmalonyl-CoA. Reaction R02765. No gene is listed for this step.
3) (R)-Methylmalonyl-CoA <=> Succinyl-CoA (R00833, EC 5.4.99.2). Catalysed by methylmalonyl-CoA mutase: mmut (119967417).

Reaction sequence 101 (genes listed for only part of it):
1) myo-Inositol <=> D-Glucuronate. myo-Inositol + Oxygen <=> D-Glucuronate + H2O (R01184, EC 1.13.99.1). Catalysed by inositol oxygenase: miox (119973461).
2) D-Glucuronate <=> D-Glucuronate 1-phosphate. ATP + D-Glucuronate <=> ADP + D-Glucuronate 1-phosphate (R01476, EC 2.7.1.43). Catalysed by glucuronokinase: gkup (119953961).
3) D-Glucuronate 1-phosphate <=> UDP-glucuronate. Reaction R01381. No gene is listed for this step.

Further reactions:
Obtusifoliol <=> 4alpha-Methyl-5alpha-ergosta-8,14,24(28)-trien-3beta-ol. Obtusifoliol + 3 [Reduced NADPH---hemoprotein reductase] + 3 Oxygen <=> 4alpha-Methyl-5alpha-ergosta-8,14,24(28)-trien-3beta-ol + Formate + 3 [Oxidized NADPH---hemoprotein reductase] + 4 H2O (R05731, EC 1.14.14.154). Catalysed by sterol 14alpha-demethylase: cyp51a1.
4alpha-Methyl-5alpha-ergosta-8,14,24(28)-trien-3beta-ol <=> 4alpha-Methylfecosterol. 4alpha-Methyl-5alpha-ergosta-8,14,24(28)-trien-3beta-ol + NADPH + H+ <=> 4alpha-Methylfecosterol + NADP+ (R07483, EC 1.3.1.70). Catalysed by Delta14-sterol reductase: tm7sf2.
4alpha-Methylfecosterol <=> 24-Methylenelophenol (R07484, EC 5.3.3.5). Catalysed by cholestenol Delta-isomerase: ebp.
Delta7-Avenasterol <=> 5-Dehydroavenasterol. Delta7-Avenasterol + 2 Ferrocytochrome b5 + Oxygen + 2 H+ <=> 5-Dehydroavenasterol + 2 Ferricytochrome b5 + 2 H2O (R07486, EC 1.14.19.20). Catalysed by Delta7-sterol 5-desaturase: sc5d.
5-Dehydroavenasterol <=> Isofucosterol (R07487, EC 1.3.1.21). Catalysed by 7-dehydrocholesterol reductase: dhcr7.
Isofucosterol <=> beta-Sitosterol. Isofucosterol + NADPH + H+ <=> beta-Sitosterol + NADP+ (R07488, EC 1.3.1.-). Catalysed by Delta24-sterol reductase: dhcr24.
Episterol <=> 5-Dehydroepisterol. Episterol + 2 Ferrocytochrome b5 + Oxygen + 2 H+ <=> 5-Dehydroepisterol + 2 Ferricytochrome b5 + 2 H2O (R07491, EC 1.14.19.20). Catalysed by Delta7-sterol 5-desaturase: sc5d.
5-Dehydroepisterol <=> 24-Methylenecholesterol (R07492, EC 1.3.1.21). Catalysed by 7-dehydrocholesterol reductase: dhcr7.
24-Methylenecholesterol <=> Campesterol. 24-Methylenecholesterol + NADPH + H+ <=> Campesterol + NADP+ (R07493, EC 1.3.1.-). Catalysed by Delta24-sterol reductase: dhcr24.
(3S)-Citramalyl-CoA <=> Acetyl-CoA + Pyruvate (R00237, EC 4.1.3.25). Catalysed by (S)-citramalyl-CoA lyase: clybl (119977286).
OPC8-CoA <=> trans-2-Enoyl-OPC8-CoA. OPC8-CoA + FAD <=> trans-2-Enoyl-OPC8-CoA + FADH2 (R07888, EC 1.3.3.6). Catalysed by acyl-CoA oxidase: acox1, acox3.
3-Oxo-OPC8-CoA <=> OPC6-CoA. OPC6-CoA + Acetyl-CoA <=> CoA + 3-Oxo-OPC8-CoA (R07891, EC 2.3.1.16). Catalysed by acetyl-CoA acyltransferase 1: acaa1.
OPC6-CoA <=> trans-2-Enoyl-OPC6-CoA. OPC6-CoA + FAD <=> trans-2-Enoyl-OPC6-CoA + FADH2 (R07892, EC 1.3.3.6). Catalysed by acyl-CoA oxidase: acox1, acox3.
3-Oxo-OPC6-CoA <=> OPC4-CoA. OPC4-CoA + Acetyl-CoA <=> CoA + 3-Oxo-OPC6-CoA (R07895, EC 2.3.1.16). Catalysed by acetyl-CoA acyltransferase 1: acaa1.
OPC4-CoA <=> trans-2-Enoyl-OPC4-CoA. OPC4-CoA + FAD <=> trans-2-Enoyl-OPC4-CoA + FADH2 (R07896, EC 1.3.3.6). Catalysed by acyl-CoA oxidase: acox1, acox3.
3-Oxo-OPC4-CoA <=> (+)-7-Isojasmonic acid CoA. (+)-7-Isojasmonic acid CoA + Acetyl-CoA <=> CoA + 3-Oxo-OPC4-CoA (R07899, EC 2.3.1.16). Catalysed by acetyl-CoA acyltransferase 1: acaa1.
Citrate <=> Acetyl-CoA. ATP + Citrate + CoA <=> ADP + Orthophosphate + Acetyl-CoA + Oxaloacetate (R00352, EC 2.3.3.8). Catalysed by ATP citrate (pro-S)-lyase: 119954563.
2-Oxoglutarate <=> L-Glutamate. L-Glutamate + NADP+ + H2O <=> 2-Oxoglutarate + Ammonia + NADPH + H+ (R00248, EC 1.4.1.3). Catalysed by glutamate dehydrogenase (NAD(P)+): 119956001.
7,8-Dihydroneopterin 3'-triphosphate <=> 7,8-Dihydroneopterin. 7,8-Dihydroneopterin 3'-triphosphate + 3 H2O <=> 7,8-Dihydroneopterin + 3 Orthophosphate (R04620, EC 3.1.3.1). Catalysed by alkaline phosphatase: alpi.1 (119976616), alpl (119979491).
Dihydropteroate <=> Dihydrofolate. ATP + Dihydropteroate + L-Glutamate <=> ADP + Orthophosphate + Dihydrofolate (R02237, EC 6.3.2.17). Catalysed by folylpolyglutamate synthase: fpgs (119955429).
3-Methyl-2-oxobutanoic acid <=> L-Valine. L-Valine + 2-Oxoglutarate <=> 3-Methyl-2-oxobutanoic acid + L-Glutamate (R01214, EC 2.6.1.42). Catalysed by branched-chain amino acid aminotransferase: bcat2, bcat1.
(S)-3-Methyl-2-oxopentanoic acid <=> L-Isoleucine. L-Isoleucine + 2-Oxoglutarate <=> (S)-3-Methyl-2-oxopentanoic acid + L-Glutamate (R02199, EC 2.6.1.42). Catalysed by branched-chain amino acid aminotransferase: bcat2, bcat1.
D-Glycerate <=> 2-Phospho-D-glycerate. D-Glycerate + ATP <=> 2-Phospho-D-glycerate + ADP (R08572, EC 2.7.1.165). Catalysed by glycerate 2-kinase: glyctk (119973845).
Malonyl-[acp] methyl ester <=> 3-Ketoglutaryl-[acp] methyl ester. Malonyl-[acp] methyl ester + Malonyl-[acyl-carrier protein] <=> 3-Ketoglutaryl-[acp] methyl ester + CO2 + Acyl-carrier protein (R10115, EC 2.3.1.179). Catalysed by 3-oxoacyl-[acyl-carrier-protein] synthase II: oxsm.
Glutaryl-[acp] methyl ester <=> 3-Ketopimeloyl-[acp] methyl ester. Glutaryl-[acp] methyl ester + Malonyl-[acyl-carrier protein] <=> 3-Ketopimeloyl-[acp] methyl ester + CO2 + Acyl-carrier protein (R10119, EC 2.3.1.179). Catalysed by 3-oxoacyl-[acyl-carrier-protein] synthase II: oxsm.
Dodecanoyl-[acyl-carrier protein] <=> Dodecanoic acid. Dodecanoyl-[acyl-carrier protein] + H2O <=> Acyl-carrier protein + Dodecanoic acid (R04014, EC 3.1.2.21). Catalysed by medium-chain acyl-[acyl-carrier-protein] hydrolase: olah (119966393).
Riboflavin <=> FMN. ATP + Riboflavin <=> ADP + FMN (R00549, EC 2.7.1.26). Catalysed by riboflavin kinase: rfk (119970391).
L-Homocysteine <=> L-Methionine. 5-Methyltetrahydrofolate + L-Homocysteine <=> Tetrahydrofolate + L-Methionine (R00946, EC 2.1.1.13). Catalysed by 5-methyltetrahydrofolate--homocysteine methyltransferase: mtr (119974997).
Cob(II)yrinate a,c diamide <=> Adenosyl cobyrinate a,c diamide. 2 ATP + 2 Cob(II)yrinate a,c diamide + [Reduced NADPH---hemoprotein reductase] <=> 2 Triphosphate + 2 Adenosyl cobyrinate a,c diamide + [Oxidized NADPH---hemoprotein reductase] (R12184, EC 2.5.1.17). Catalysed by cob(I)alamin adenosyltransferase: mmab (119976264).
5-Carboxy-2-pentenoyl-CoA <=> (3S)-3-Hydroxyadipyl-CoA. 5-Carboxy-2-pentenoyl-CoA + H2O <=> (3S)-3-Hydroxyadipyl-CoA (R06942, EC 4.2.1.17). Catalysed by enoyl-CoA hydratase: echs1; enoyl-CoA hydratase / long-chain 3-hydroxyacyl-CoA dehydrogenase: 119967472.
(3S)-3-Hydroxyadipyl-CoA <=> 3-Oxoadipyl-CoA. (3S)-3-Hydroxyadipyl-CoA + NAD+ <=> 3-Oxoadipyl-CoA + NADH + H+ (R06941, EC 1.1.1.35). Catalysed by 3-hydroxyacyl-CoA dehydrogenase: hadh.
Coproporphyrin III <=> Fe-coproporphyrin III. Fe-coproporphyrin III + 2 H+ <=> Coproporphyrin III + Fe2+ (R11329, EC 4.99.1.9). Catalysed by protoporphyrin/coproporphyrin ferrochelatase: fech.
Oxaloacetate <=> L-Aspartate. L-Aspartate + 2-Oxoglutarate <=> Oxaloacetate + L-Glutamate (R00355, EC 2.6.1.1). Catalysed by aspartate aminotransferase, cytoplasmic: got1; aspartate aminotransferase, mitochondrial: 119971516.
L-Glutamate <=> N-Acetyl-L-glutamate. Acetyl-CoA + L-Glutamate <=> CoA + N-Acetyl-L-glutamate (R00259, EC 2.3.1.1). Catalysed by N-acetylglutamate synthase: nags (119954156).
7,8-Dihydroneopterin 3'-triphosphate <=> 6-Carboxy-5,6,7,8-tetrahydropterin. 7,8-Dihydroneopterin 3'-triphosphate + H2O <=> 6-Carboxy-5,6,7,8-tetrahydropterin + Acetaldehyde + Triphosphate (R09959, EC 4.1.2.50). Catalysed by 6-pyruvoyltetrahydropterin/6-carboxytetrahydropterin synthase: pts.
Acetate <=> Acetyl-CoA. ATP + Acetate + CoA <=> AMP + Diphosphate + Acetyl-CoA (R00235, EC 6.2.1.1). Catalysed by acetyl-CoA synthetase: 119951027, acss2 (119969599), acss1 (119970366), acss2l (119972275).
2-Oxo-3-hydroxy-4-phosphobutanoate <=> O-Phospho-4-hydroxy-L-threonine. O-Phospho-4-hydroxy-L-threonine + 2-Oxoglutarate <=> 2-Oxo-3-hydroxy-4-phosphobutanoate + L-Glutamate (R05085, EC 2.6.1.52). Catalysed by phosphoserine aminotransferase: psat1.
Pyridoxine phosphate <=> Pyridoxal phosphate. Pyridoxine phosphate + Oxygen <=> Hydrogen peroxide + Pyridoxal phosphate (R00278, EC 1.4.3.5). Catalysed by pyridoxamine 5'-phosphate oxidase: pnpo (119953913).
Thiamin monophosphate <=> Thiamine. Thiamin monophosphate + H2O <=> Thiamine + Orthophosphate (R02135, EC 3.1.3.1). Catalysed by alkaline phosphatase: alpi.1, alpl.
Thiamine <=> Thiamin diphosphate. ATP + Thiamine <=> AMP + Thiamin diphosphate (R00619, EC 2.7.6.2). Catalysed by thiamine pyrophosphokinase: tpk1 (119966311).
L-Tryptophan <=> Tryptamine. L-Tryptophan <=> Tryptamine + CO2 (R00685, EC 4.1.1.105, 4.1.1.28). Catalysed by aromatic-L-amino-acid/L-tryptophan decarboxylase: 119966288, 119966290.
L-Threonine <=> 2-Oxobutanoate. L-Threonine <=> 2-Oxobutanoate + Ammonia (R00996, EC 4.3.1.19). Catalysed by threonine dehydratase: 119956084; L-serine/L-threonine ammonia-lyase: sdsl.
L-Cystathionine <=> L-Cysteine. L-Cystathionine + H2O <=> L-Cysteine + Ammonia + 2-Oxobutanoate (R01001, EC 4.4.1.1). Catalysed by cystathionine gamma-lyase: 119964646.
L-Tyrosine <=> Tyramine. L-Tyrosine <=> Tyramine + CO2 (R00736, EC 4.1.1.28). Catalysed by aromatic-L-amino-acid/L-tryptophan decarboxylase: 119966288, 119966290.
Ammonia <=> L-Glutamine. ATP + L-Glutamate + Ammonia <=> ADP + Orthophosphate + L-Glutamine (R00253, EC 6.3.1.2). Catalysed by glutamine synthetase: 119955743, 119964998.
(2R)-3-Sulfolactate <=> 3-Sulfopyruvate. (2R)-3-Sulfolactate + NAD+ <=> 3-Sulfopyruvate + NADH + H+ (R07136, EC 1.1.1.37). Catalysed by malate dehydrogenase: mdh1ab; malate dehydrogenase: mdh2.
N-Acetylornithine <=> L-Ornithine. N-Acetylornithine + H2O <=> Acetate + L-Ornithine (R00669, EC 3.5.1.14). Catalysed by aminoacylase: 119973192.
L-Aspartate <=> beta-Alanine. L-Aspartate <=> beta-Alanine + CO2 (R00489, EC 4.1.1.15). Catalysed by glutamate decarboxylase: 119961926, gad3, gad2.
3-Aminopropanal <=> beta-Alanine. 3-Aminopropanal + NAD+ + H2O <=> beta-Alanine + NADH + H+ (R00904, EC 1.2.1.3). Catalysed by aldehyde dehydrogenase family 9 member A1: 119964866; aldehyde dehydrogenase family 7 member A1: aldh7a1.

This pathway is Metabolic pathways - Scyliorhinus canicula (smaller spotted catshark).
KEGG pathway scau01100
